One subsystem of iDT1294Photo (wasd-2025/PNSB), a genome-scale metabolic model of an organism or community that the file does not name: 59 reactions and 43 genes.
The model file names no subsystems; reactions are grouped by the subsystem or pathway that their identifiers have in BiGG, VMH, KEGG or MetaCyc, so a group may be only a fragment of its pathway.

- Tetradecenoyl-CoA (n-C14:1CoA) <-> Trans-Tetradec-2-enoyl-CoA in the unknown. 3-cis-2-trans-enoyl-CoA isomerase (EC 5.3.3.8), encoded by RPE_RS18905.
- (S)-3-Hydroxytetradecanoyl-CoA <-> H2O + Trans-Tetradec-2-enoyl-CoA in the unknown. 3-hydroxyacyl-CoA dehydratase (3-hydroxytetradecanoyl-CoA) (EC 4.2.1.17, 4.2.1.74), encoded by RPE_RS08975 or RPE_RS09245 or RPE_RS16160 or RPE_RS18905 or RPE_RS19020 or RPE_RS24215.
- FAD + Tetradecanoyl-CoA (n-C14:0CoA) <-> FADH2 + Trans-Tetradec-2-enoyl-CoA in the unknown. Acyl-CoA dehydrogenase (tetradecanoyl-CoA) (EC 1.3.3.6, 1.3.8.7, 1.3.8.8), encoded by RPE_RS02685 or RPE_RS03360 or RPE_RS05425 or RPE_RS11280 or RPE_RS11285 or RPE_RS20620 or RPE_RS18885.
- Hexadecenoyl-CoA (n-C16:1CoA) <-> Trans-Hexadec-2-enoyl-CoA in the unknown. 3-cis-2-trans-enoyl-CoA isomerase (EC 5.3.3.8), encoded by RPE_RS18905.
- (S)-3-Hydroxyhexadecanoyl-CoA <-> H2O + Trans-Hexadec-2-enoyl-CoA in the unknown. 3-hydroxyacyl-CoA dehydratase (3-hydroxyhexadecanoyl-CoA) (EC 4.2.1.17, 4.2.1.74), encoded by RPE_RS08975 or RPE_RS09245 or RPE_RS16160 or RPE_RS18905 or RPE_RS19020 or RPE_RS24215.
- FAD + Palmitoyl-CoA (n-C16:0CoA) <-> FADH2 + Trans-Hexadec-2-enoyl-CoA in the unknown. Acyl-CoA dehydrogenase (hexadecanoyl-CoA) (EC 1.3.3.6, 1.3.8.7, 1.3.8.8), encoded by RPE_RS02685 or RPE_RS03360 or RPE_RS05425 or RPE_RS11280 or RPE_RS11285 or RPE_RS20620 or RPE_RS18885.
- Octadecenoyl-CoA (n-C18:1CoA) <-> Trans-Octadec-2-enoyl-CoA in the unknown. 3-cis-2-trans-enoyl-CoA isomerase (EC 5.3.3.8), encoded by RPE_RS18905.
- (S)-3-Hydroxyoctadecanoyl-CoA <-> H2O + Trans-Octadec-2-enoyl-CoA in the unknown. 3-hydroxyacyl-CoA dehydratase (3-hydroxyoctadecanoyl-CoA) (EC 4.2.1.134, 4.2.1.17), encoded by RPE_RS08975 or RPE_RS09245 or RPE_RS16160 or RPE_RS18905 or RPE_RS19020 or RPE_RS24215.
- FAD + Stearoyl-CoA (n-C18:0CoA) <-> FADH2 + Trans-Octadec-2-enoyl-CoA in the unknown. Acyl-CoA dehydrogenase (octadecanoyl-CoA), encoded by RPE_RS02685 or RPE_RS03360 or RPE_RS05425 or RPE_RS11280 or RPE_RS11285 or RPE_RS20620 or RPE_RS18885.
- FAD + Hexanoyl-CoA (n-C6:0CoA) <-> FADH2 + Trans-Hex-2-enoyl-CoA in the unknown. Acyl-CoA dehydrogenase (hexanoyl-CoA) (EC 1.3.99.3), encoded by RPE_RS02685 or RPE_RS03360 or RPE_RS05425 or RPE_RS11280 or RPE_RS11285 or RPE_RS11970 or RPE_RS20620 or RPE_RS18885.
- (S)-3-Hydroxyhexanoyl-CoA <-> H2O + Trans-Hex-2-enoyl-CoA in the unknown. 3-hydroxyacyl-CoA dehydratase (3-hydroxyhexanoyl-CoA) (EC 4.2.1.17, 4.2.1.74), encoded by RPE_RS08975 or RPE_RS09245 or RPE_RS16160 or RPE_RS18905 or RPE_RS19020 or RPE_RS24215.
- FAD + Octanoyl-CoA (n-C8:0CoA) <-> FADH2 + Trans-Oct-2-enoyl-CoA in the unknown. Acyl-CoA dehydrogenase (octanoyl-CoA) (EC 1.3.3.6, 1.3.8.7, 1.3.8.8), encoded by RPE_RS00370.
- (S)-3-Hydroxyoctanoyl-CoA <-> H2O + Trans-Oct-2-enoyl-CoA in the unknown. 3-hydroxyacyl-CoA dehydratase (3-hydroxyoctanoyl-CoA) (EC 4.2.1.17, 4.2.1.74), encoded by RPE_RS08975 or RPE_RS09245 or RPE_RS16160 or RPE_RS18905 or RPE_RS19020 or RPE_RS24215.
- FAD + Decanoyl-CoA (n-C10:0CoA) <-> FADH2 + Trans-Dec-2-enoyl-CoA in the unknown. Acyl-CoA dehydrogenase (decanoyl-CoA) (EC 1.3.99.3), encoded by RPE_RS02685 or RPE_RS03360 or RPE_RS05425 or RPE_RS11280 or RPE_RS11285 or RPE_RS20620 or RPE_RS18885.
- (S)-3-Hydroxydecanoyl-CoA <-> H2O + Trans-Dec-2-enoyl-CoA in the unknown. 3-hydroxyacyl-CoA dehydratase (3-hydroxydecanoyl-CoA) (EC 4.2.1.17, 4.2.1.74), encoded by RPE_RS08975 or RPE_RS09245 or RPE_RS16160 or RPE_RS18905 or RPE_RS19020 or RPE_RS24215.
- FAD + Dodecanoyl-CoA (n-C12:0CoA) -> FADH2 + Trans-Dodec-2-enoyl-CoA in the unknown. Acyl-CoA dehydrogenase (dodecanoyl-CoA) (EC 1.3.3.6, 1.3.8.7, 1.3.8.8), encoded by RPE_RS02685 or RPE_RS03360 or RPE_RS05425 or RPE_RS11280 or RPE_RS11285 or RPE_RS20620 or RPE_RS18885.
- (S)-3-Hydroxydodecanoyl-CoA <-> H2O + Trans-Dodec-2-enoyl-CoA in the unknown. 3-hydroxyacyl-CoA dehydratase (3-hydroxydodecanoyl-CoA) (EC 4.2.1.17, 4.2.1.74), encoded by RPE_RS08975 or RPE_RS09245 or RPE_RS16160 or RPE_RS18905 or RPE_RS19020 or RPE_RS24215.
- Acetyl-ACP + Malonyl-[acyl-carrier protein] + H+ -> Acyl carrier protein + Acetoacetyl-ACP + CO2 in the unknown. Beta-ketoacyl-ACP synthase (EC 2.3.1.-, 2.3.1.179, 2.3.1.180), encoded by RPE_RS10130 or RPE_RS16575 or RPE_RS03715 or RPE_RS14195 or RPE_RS01290 or RPE_RS10135.
- Acyl carrier protein + Acetyl-CoA -> CoA + Acetyl-ACP in the unknown. Acetyl-CoA ACP transacylase (EC 2.3.1.-, 2.3.1.179, 2.3.1.180), encoded by RPE_RS16590.
- Malonyl CoA + Acyl carrier protein -> CoA + Malonyl-[acyl-carrier protein] in the unknown. Malonyl-CoA-ACP transacylase (EC 2.3.1.-, 2.3.1.0, 2.3.1.39), encoded by RPE_RS21280.
- Malonyl-[acyl-carrier protein] + H+ + Acetyl-CoA -> CoA + Acetoacetyl-ACP + CO2 in the unknown. Beta-ketoacyl-ACP synthase (2) (EC 2.3.1.180), encoded by RPE_RS10130.
- 4 Malonyl-[acyl-carrier protein] + Acetoacetyl-ACP + 14 H+ + 10 NADPH -> Dodecanoyl-ACP (n-C12:0ACP) + 4 Acyl carrier protein + 4 CO2 + 5 H2O + 10 NADP+ in the unknown. Fatty acid biosynthesis (n-C12:0), encoded by (RPE_RS01285 and RPE_RS01290 and RPE_RS01295 and RPE_RS16585) or (RPE_RS01285 and RPE_RS01290 and RPE_RS10140 and RPE_RS16585) or (RPE_RS01285 and RPE_RS01295 and RPE_RS16575 and RPE_RS16585) or (RPE_RS01285 and RPE_RS10140 and RPE_RS16575 and RPE_RS16585).
- Dodecanoyl-ACP (n-C12:0ACP) + Malonyl-[acyl-carrier protein] + 2 H+ + NADPH -> Acyl carrier protein + CO2 + (R)-3-Hydroxytetradecanoyl-[acyl-carrier protein] + NADP+ in the unknown. 3-hydroxy-myristoyl-ACP synthesis, encoded by (RPE_RS01290 and RPE_RS16585) or (RPE_RS16575 and RPE_RS16585).
- 5 Malonyl-[acyl-carrier protein] + Acetoacetyl-ACP + 17 H+ + 12 NADPH -> 5 Acyl carrier protein + 5 CO2 + 6 H2O + 12 NADP+ + Myristoyl-ACP (n-C14:0ACP) in the unknown. Fatty acid biosynthesis (n-C14:0), encoded by (RPE_RS01285 and RPE_RS01290 and RPE_RS01295 and RPE_RS16585) or (RPE_RS01285 and RPE_RS01290 and RPE_RS10140 and RPE_RS16585) or (RPE_RS01285 and RPE_RS01295 and RPE_RS16575 and RPE_RS16585) or (RPE_RS01285 and RPE_RS10140 and RPE_RS16575 and RPE_RS16585).
- 5 Malonyl-[acyl-carrier protein] + Acetoacetyl-ACP + 16 H+ + 11 NADPH -> 5 Acyl carrier protein + 5 CO2 + 6 H2O + 11 NADP+ + Cis-tetradec-7-enoyl-[acyl-carrier protein] (n-C14:1) in the unknown. Fatty acid biosynthesis (n-C14:1), encoded by RPE_RS01285 and RPE_RS01290 and RPE_RS01295 and RPE_RS10140 and RPE_RS16585.
- 6 Malonyl-[acyl-carrier protein] + Acetoacetyl-ACP + 20 H+ + 14 NADPH -> Palmitoyl-ACP (n-C16:0ACP) + 6 Acyl carrier protein + 6 CO2 + 7 H2O + 14 NADP+ in the unknown. Fatty acid biosynthesis (n-C16:0), encoded by (RPE_RS01285 and RPE_RS01290 and RPE_RS01295 and RPE_RS16585) or (RPE_RS01285 and RPE_RS01290 and RPE_RS10140 and RPE_RS16585) or (RPE_RS01285 and RPE_RS01295 and RPE_RS16575 and RPE_RS16585) or (RPE_RS01285 and RPE_RS10140 and RPE_RS16575 and RPE_RS16585).
- 6 Malonyl-[acyl-carrier protein] + Acetoacetyl-ACP + 19 H+ + 13 NADPH -> Cis-hexadec-9-enoyl-[acyl-carrier protein] (n-C16:1) + 6 Acyl carrier protein + 6 CO2 + 7 H2O + 13 NADP+ in the unknown. Fatty acid biosynthesis (n-C16:1), encoded by RPE_RS01285 and RPE_RS01290 and RPE_RS01295 and RPE_RS10140 and RPE_RS16585.
- 7 Malonyl-[acyl-carrier protein] + Acetoacetyl-ACP + 22 H+ + 15 NADPH -> 7 Acyl carrier protein + 7 CO2 + 8 H2O + 15 NADP+ + Cis-octadec-11-enoyl-[acyl-carrier protein] (n-C18:1) in the unknown. Fatty acid biosynthesis (n-C18:1), encoded by RPE_RS01285 and RPE_RS01290 and RPE_RS01295 and RPE_RS10140 and RPE_RS16575 and RPE_RS16585.
- Malonyl-[acyl-carrier protein] + H+ -> Acetyl-ACP + CO2 in the unknown. Malonyl-ACP decarboxylase (EC 2.3.1, 4.1.1.87), encoded by RPE_RS01290 or RPE_RS10130 or RPE_RS16575.
- Bicarbonate + ATP + Acetyl-CoA -> Phosphate + Malonyl CoA + ADP + H+ in the unknown. Acetyl-CoA carboxylase (EC 6.4.1.2), encoded by RPE_RS02290 and RPE_RS00705.
- 2 Acetyl-CoA -> CoA + Acetoacetyl-CoA in the unknown. Acetyl-CoA C-acetyltransferase (EC 2.3.1.9), encoded by RPE_RS20975.
- NADH + H+ + Acetoacetyl-CoA <-> NAD+ + (S)-3-Hydroxybutanoyl-CoA in the unknown. 3-hydroxyacyl-CoA dehydrogenase (acetoacetyl-CoA) (EC 1.1.1.35), encoded by RPE_RS19125.
- (S)-3-Hydroxybutanoyl-CoA <-> H2O + Crotonoyl-CoA in the unknown. 3-hydroxyacyl-CoA dehydratase (3-hydroxybutanoyl-CoA) (EC 4.2.1.150, 4.2.1.17, 4.2.1.55), encoded by RPE_RS08975 or RPE_RS09245 or RPE_RS16160 or RPE_RS18905 or RPE_RS19020 or RPE_RS24215.
- FADH2 + Crotonoyl-CoA -> FAD + Butanoyl-CoA in the unknown. Acyl-CoA dehydrogenase (butanoyl-CoA), encoded by RPE_RS00370 or RPE_RS11280 or RPE_RS11285 or RPE_RS21525.
- Acetyl-CoA + Butanoyl-CoA <-> CoA + 3-Oxohexanoyl-CoA in the unknown. Acetyl-CoA C-acyltransferase (butanoyl-CoA) (r) (EC 2.3.1.16, 2.3.1.9), encoded by RPE_RS20975.
- NADH + H+ + 3-Oxohexanoyl-CoA <-> NAD+ + (S)-3-Hydroxyhexanoyl-CoA in the unknown. 3-hydroxyacyl-CoA dehydrogenase (3-oxohexanoyl-CoA) (EC 1.1.1.211, 1.1.1.35), encoded by RPE_RS19125.
- NAD+ + (S)-3-Hydroxyhexanoyl-CoA -> NADH + H+ + 3-Oxohexanoyl-CoA in the unknown. 3-hydroxyacyl-CoA dehydrogenase (3-oxohexanoyl-CoA) (EC 1.1.1.211, 1.1.1.35), encoded by RPE_RS06055 or RPE_RS16160 or RPE_RS19125.
- FAD + Butanoyl-CoA <-> FADH2 + Crotonoyl-CoA in the unknown. Acyl-CoA dehydrogenase (butanoyl-CoA) (EC 1.3.3.6, 1.3.8.1, 1.3.8.7), encoded by RPE_RS02685 or RPE_RS03360 or RPE_RS05425 or RPE_RS11280 or RPE_RS11285 or RPE_RS11970 or RPE_RS20620 or RPE_RS18885.
- NAD+ + (S)-3-Hydroxybutanoyl-CoA -> NADH + H+ + Acetoacetyl-CoA in the unknown. 3-hydroxyacyl-CoA dehydrogenase (acetoacetyl-CoA) (EC 1.1.1.35), encoded by RPE_RS06055 or RPE_RS16160 or RPE_RS18905 or RPE_RS19125.
- CoA + Acetoacetyl-CoA -> 2 Acetyl-CoA in the unknown. 3-ketoacyl-CoA thiolase (EC 2.3.1.9), encoded by RPE_RS00845 or RPE_RS01250 or RPE_RS03365 or RPE_RS18895 or RPE_RS19135 or RPE_RS20975.
- Acetyl-CoA + Hexanoyl-CoA (n-C6:0CoA) <-> CoA + 3-Oxooctanoyl-CoA in the unknown. Acetyl-CoA C-acyltransferase (hexanoyl-CoA) (r) (EC 2.3.1.9), encoded by RPE_RS20975.
- NADH + H+ + 3-Oxooctanoyl-CoA <-> NAD+ + (S)-3-Hydroxyoctanoyl-CoA in the unknown. 3-hydroxyacyl-CoA dehydrogenase (3-oxooctanoyl-CoA) (EC 1.1.1.211, 1.1.1.35), encoded by RPE_RS19125.
- NAD+ + (S)-3-Hydroxyoctanoyl-CoA -> NADH + H+ + 3-Oxooctanoyl-CoA in the unknown. 3-hydroxyacyl-CoA dehydrogenase (3-oxooctanoyl-CoA) (EC 1.1.1.211, 1.1.1.35), encoded by RPE_RS06055 or RPE_RS16160 or RPE_RS19125.
- Acetyl-CoA + Octanoyl-CoA (n-C8:0CoA) <-> CoA + 3-Oxodecanoyl-CoA in the unknown. Acetyl-CoA C-acyltransferase (octanoyl-CoA) (r) (EC 2.3.1.16, 2.3.1.9), encoded by RPE_RS20975.
- NADH + H+ + 3-Oxodecanoyl-CoA <-> NAD+ + (S)-3-Hydroxydecanoyl-CoA in the unknown. 3-hydroxyacyl-CoA dehydrogenase (3-oxodecanoyl-CoA) (EC 1.1.1.211, 1.1.1.35), encoded by RPE_RS19125.
- NAD+ + (S)-3-Hydroxydecanoyl-CoA -> NADH + H+ + 3-Oxodecanoyl-CoA in the unknown. 3-hydroxyacyl-CoA dehydrogenase (3-oxodecanoyl-CoA) (EC 1.1.1.211, 1.1.1.35), encoded by RPE_RS06055 or RPE_RS16160 or RPE_RS19125.
- Acetyl-CoA + Decanoyl-CoA (n-C10:0CoA) <-> CoA + 3-Oxododecanoyl-CoA in the unknown. Acetyl-CoA C-acyltransferase (decanoyl-CoA) (r) (EC 2.3.1.9), encoded by RPE_RS20975.
- NADH + H+ + 3-Oxododecanoyl-CoA <-> NAD+ + (S)-3-Hydroxydodecanoyl-CoA in the unknown. 3-hydroxyacyl-CoA dehydrogenase (3-oxododecanoyl-CoA) (EC 1.1.1.211, 1.1.1.35), encoded by RPE_RS19125.
- NAD+ + (S)-3-Hydroxydodecanoyl-CoA -> NADH + H+ + 3-Oxododecanoyl-CoA in the unknown. 3-hydroxyacyl-CoA dehydrogenase (3-oxododecanoyl-CoA) (EC 1.1.1.211, 1.1.1.35), encoded by RPE_RS06055 or RPE_RS16160 or RPE_RS19125.
- Acetyl-CoA + Dodecanoyl-CoA (n-C12:0CoA) <-> CoA + 3-Oxotetradecanoyl-CoA in the unknown. Acetyl-CoA C-acyltransferase (dodecanoyl-CoA) (r) (EC 2.3.1.16, 2.3.1.9), encoded by RPE_RS20975.
- NADH + H+ + 3-Oxotetradecanoyl-CoA <-> NAD+ + (S)-3-Hydroxytetradecanoyl-CoA in the unknown. 3-hydroxyacyl-CoA dehydrogenase (3-oxotetradecanoyl-CoA) (EC 1.1.1.211, 1.1.1.35), encoded by RPE_RS19125.
- NAD+ + (S)-3-Hydroxytetradecanoyl-CoA -> NADH + H+ + 3-Oxotetradecanoyl-CoA in the unknown. 3-hydroxyacyl-CoA dehydrogenase (3-oxotetradecanoyl-CoA) (EC 1.1.1.211, 1.1.1.35), encoded by RPE_RS06055 or RPE_RS16160 or RPE_RS19125.
- Acetyl-CoA + Tetradecanoyl-CoA (n-C14:0CoA) <-> CoA + 3-Oxohexadecanoyl-CoA in the unknown. Acetyl-CoA C-acyltransferase (tetradecanoyl-CoA) (r) (EC 2.3.1.155, 2.3.1.16, 2.3.1.9), encoded by RPE_RS20975.
- NADH + H+ + 3-Oxohexadecanoyl-CoA <-> NAD+ + (S)-3-Hydroxyhexadecanoyl-CoA in the unknown. 3-hydroxyacyl-CoA dehydrogenase (3-oxohexadecanoyl-CoA) (EC 1.1.1.211, 1.1.1.35), encoded by RPE_RS19125.
- NAD+ + (S)-3-Hydroxyhexadecanoyl-CoA -> NADH + H+ + 3-Oxohexadecanoyl-CoA in the unknown. 3-hydroxyacyl-CoA dehydrogenase (3-oxohexadecanoyl-CoA) (EC 1.1.1.211, 1.1.1.35), encoded by RPE_RS06055 or RPE_RS16160 or RPE_RS19125.
- CoA + 3-Oxooctadecanoyl-CoA <-> Acetyl-CoA + Palmitoyl-CoA (n-C16:0CoA) in the unknown. Acetyl-CoA acyltransferase (hexadecanoyl-CoA), (r), encoded by RPE_RS20975 or RPE_RS03365 or RPE_RS11910 or RPE_RS16130 or RPE_RS18895 or RPE_RS19135.
- Acetyl-CoA + Oxalate <-> Acetate + Oxalyl-CoA in the unknown. Acetyl-CoA:oxalate CoA-transferase, encoded by RPE_RS02215 or RPE_RS09835 or RPE_RS21520.
- NADH + H+ + 3-Oxooctadecanoyl-CoA <-> NAD+ + (S)-3-Hydroxyoctadecanoyl-CoA in the unknown. 3-hydroxyacyl-CoA dehydrogenase (3-oxooctadecanoyl-CoA), peroxisomal (EC 1.1.1.35), encoded by RPE_RS19125.
- NAD+ + (S)-3-Hydroxyoctadecanoyl-CoA -> NADH + H+ + 3-Oxooctadecanoyl-CoA in the unknown. 3-hydroxyacyl-CoA dehydrogenase (3-oxooctadecanoyl-CoA) (EC 1.1.1.35), encoded by RPE_RS06055 or RPE_RS16160.

Genes: RPE_RS10130, RPE_RS16575, RPE_RS03715, RPE_RS14195, RPE_RS01290, RPE_RS10135, RPE_RS16590, RPE_RS02290, RPE_RS00705, RPE_RS21280, RPE_RS20975, RPE_RS03365, RPE_RS11910, RPE_RS16130, RPE_RS18895, RPE_RS19135, RPE_RS00370, RPE_RS11280, RPE_RS11285, RPE_RS21525, RPE_RS02215, RPE_RS09835, RPE_RS21520, RPE_RS18905, RPE_RS08975, RPE_RS09245, RPE_RS16160, RPE_RS19020, RPE_RS24215, RPE_RS19125, RPE_RS02685, RPE_RS03360, RPE_RS05425, RPE_RS11970, RPE_RS20620, RPE_RS18885, RPE_RS01285, RPE_RS01295, RPE_RS16585, RPE_RS10140, RPE_RS06055, RPE_RS00845, RPE_RS01250

Subsystem: Membrane Lipid Metabolism